Galactose metabolism in Bacteroides nov ERR1022359
Subsystem of AGORA2 Bacteroides nov ERR1022359, a genome-scale metabolic model of Bacteroides nov ERR1022359, version 2.01. It holds 4 reactions and 10 genes.

reaction | equation | compartment | EC | gene rule | PMID
GALU: UTP-Glucose-1-Phosphate Uridylyltransferase | D-Glucose 1-phosphate + proton + UTP ⇌ Diphosphate + UDPglucose | cytosol | 2.7.7.9 | - | -
UDPG4E: UDPglucose 4-Epimerase | UDPglucose ⇌ UDP-D-galactose(2-) | cytosol | 5.1.3.2 | ERR1022359.contigs.RAST.CDS.422 | -
LACZ: b-galactosidase | Water + Lactose → D-Galactose + D-glucose | cytosol | 3.2.1.23 | ERR1022359.contigs.RAST.CDS.104 or ERR1022359.contigs.RAST.CDS.1876 or ERR1022359.contigs.RAST.CDS.129 or ERR1022359.contigs.RAST.CDS.1103 or ERR1022359.contigs.RAST.CDS.1719 or ERR1022359.contigs.RAST.CDS.601 or ERR1022359.contigs.RAST.CDS.128 or ERR1022359.contigs.RAST.CDS.1646 | -
GALK: Galactokinase | ATP + D-Galactose → ADP + D-galactopyranose 1-phosphate + proton | cytosol | 2.7.1.6 | ERR1022359.contigs.RAST.CDS.330 | -

Genes: ERR1022359.contigs.RAST.CDS.330, ERR1022359.contigs.RAST.CDS.104, ERR1022359.contigs.RAST.CDS.1876, ERR1022359.contigs.RAST.CDS.129, ERR1022359.contigs.RAST.CDS.1103, ERR1022359.contigs.RAST.CDS.1719, ERR1022359.contigs.RAST.CDS.601, ERR1022359.contigs.RAST.CDS.128, ERR1022359.contigs.RAST.CDS.1646, ERR1022359.contigs.RAST.CDS.422